KBase model GCF_000012985.1: Fatty Acid Degradation
Organism: Hahella chejuensis KCTC 2396
7 reactions and 13 genes.
The model file names no subsystems; reactions are grouped by the subsystem or pathway that their identifiers have in BiGG, VMH, KEGG or MetaCyc, so a group may be only a fragment of its pathway.

1. (S)-3-Hydroxybutanoyl-CoA:NAD+ oxidoreductase (rxn01451_c0), EC 1.1.1.211, 1.1.1.35
   NAD + (S)-3-Hydroxybutyryl-CoA ⇌ NADH + H+ + Acetoacetyl-CoA  (cytosol)
   Genes: HCH_RS09945 and HCH_RS21335 and HCH_RS02915 and HCH_RS15315
   KEGG R01975

2. Acetyl-CoA:acetyl-CoA C-acetyltransferase (rxn00178_c0), EC 2.3.1.9
   2 Acetyl-CoA ⇌ CoA + Acetoacetyl-CoA  (cytosol)
   Genes: (HCH_RS15310 and HCH_RS23795 and HCH_RS09950 and HCH_RS06140 and HCH_RS21330) or (HCH_RS15310 and HCH_RS23795 and HCH_RS09950 and HCH_RS06140 and HCH_RS21330)
   KEGG R00238

3. acyl-CoA dehydrogenase (octanoyl-CoA) (rxn10011_c0)
   NADH + H+ + (2E)-Octenoyl-CoA → NAD + Octanoyl-CoA  (cytosol)
   Genes: HCH_RS19815 and HCH_RS17630 and HCH_RS25960

4. acyl-CoA dehydrogenase (tetradecanoyl-CoA) (rxn10014_c0)
   NADH + H+ + (2E)-Tetradecenoyl-CoA → NAD + Myristoyl-CoA  (cytosol)
   Genes: HCH_RS19815 and HCH_RS17630 and HCH_RS25960

5. (S)-3-Hydroxybutanoyl-CoA 3-epimerase (rxn02345_c0), EC 5.1.2.3
   (S)-3-Hydroxybutyryl-CoA ⇌ (R)-3-Hydroxybutanoyl-CoA  (cytosol)
   Genes: HCH_RS09945 and HCH_RS15315 and HCH_RS21335
   KEGG R03276

6. (S)-3-Hydroxybutanoyl-CoA hydro-lyase (rxn02167_c0), EC 4.2.1.-, 4.2.1.17, 4.2.1.55
   (S)-3-Hydroxybutyryl-CoA ⇌ H2O + Crotonyl-CoA  (cytosol)
   Genes: HCH_RS21335 and HCH_RS25905 and HCH_RS15315
   KEGG R03026

7. Butanoyl-CoA:oxygen 2-oxidoreductase (rxn00872_c0), EC 1.3.3.6, 1.3.8.1, 1.3.99.-
   Crotonyl-CoA + FADH2 → FAD + H+ + Butyryl-CoA  (cytosol)
   Genes: HCH_RS17630
   KEGG R01175

Genes: HCH_RS09945, HCH_RS21335, HCH_RS02915, HCH_RS15315, HCH_RS15310, HCH_RS23795, HCH_RS09950, HCH_RS06140, HCH_RS21330, HCH_RS19815, HCH_RS17630, HCH_RS25960, HCH_RS25905